PHAs Metabolism in an organism or community that the file does not name
Subsystem of GCF_020709535.1 (pascalaldo/bigg_models_data), a genome-scale metabolic model of an organism or community that the file does not name. It holds 4 reactions.
The model file names no subsystems; reactions are grouped by the subsystem or pathway that their identifiers have in BiGG, VMH, KEGG or MetaCyc, so a group may be only a fragment of its pathway.

- 3 Hydroxy 4Z decenic acid + ATP + Coenzyme A -> 3 Hydroxy 4Z decenoyl CoA + AMP + Diphosphate in the cytosol. R 3 Hydroxyacid Acyl CoA Synthetase  C101, no gene assigned.
- 3 Hydroxy 4Z decenoyl CoA <-> 2 trans 4 cis decadienoyl CoA + H2O in the cytosol. 3 hydroxyacyl Coa dehydratase   R  3 hydroxy  4Z  decenyl CoA, no gene assigned.
- 3-Oxododecanoyl-CoA + H+ + Nicotinamide adenine dinucleotide phosphate - reduced <-> (R)-3-Hydroxydodecanoyl-CoA + Nicotinamide adenine dinucleotide phosphate in the cytosol. R  Hydroxyacyl CoANADP oxidoreductase, no gene assigned.
- (R)-3-Hydroxydodecanoyl-CoA + H2O -> 3 Hydroxydodecanoic acid + Coenzyme A + H+ in the cytosol. R hydroxy acyl CoA thioesterase  C120, no gene assigned.